KBase model GCF_001262015.1, a genome-scale metabolic model of Prevotella fusca JCM 17724: subsystems with one or two reactions
The model file names no subsystems; reactions are grouped by the subsystem or pathway that their identifiers have in BiGG, VMH, KEGG or MetaCyc, so a group may be only a fragment of its pathway.

S-adenosyl-L-methionine cycle I
- S-Ribosylhomocysteine => Homocysteine + 4-5-dihydroxy-2-3-pentanedione in the cytosol. S-ribosylhomocysteine lyase (EC 4.4.1.21), encoded by ADJ77_RS07745.

glycerol-3-phosphate to cytochrome bo oxidase electron transfer
- Glycerol-3-phosphate + Ubiquinone-8 => Glycerone-phosphate + Ubiquinol-8 in the cytosol. sn-glycerol 3-phosphate:ubiquinone-8 oxidoreductase (EC 1.1.5.3, 1.1.99.5), encoded by ADJ77_RS00170 and ADJ77_RS00165.
- Glycerol-3-phosphate + 2-Demethylmenaquinone 8 => Glycerone-phosphate + 2-Demethylmenaquinol 8 in the cytosol. anaerobic glycerol-3-phosphate dehydrogenase (EC 1.1.5.3, 1.1.99.5), encoded by ADJ77_RS00170 and ADJ77_RS00165.

superpathway of (Kdo)2-lipid A biosynthesis
- D-Arabinose5-phosphate <=> D-Ribulose5-phosphate in the cytosol. D-arabinose-5-phosphate aldose-ketose-isomerase (EC 5.3.1.13), encoded by ADJ77_RS03130.

Cysteine Metabolism
- H2S2O3 + O-Acetyl-L-serine + trdrd => Acetate + H+ + Sulfite + L-Cysteine + trdox in the cytosol. O3-acetyl-L-serine:thiosulfate 2-amino-2-carboxyethyltransferase (reducing, L-cysteine-forming) (EC 2.5.1.47, 2.5.1.49), encoded by ADJ77_RS00715.

Taurine and hypotaurine metabolism
- ATP + Acetate <=> ADP + Acetylphosphate in the cytosol. ATP:acetate phosphotransferase (EC 2.7.2.1, 2.7.2.15), encoded by ADJ77_RS00240.
- Phosphate + Acetyl-CoA <=> CoA + Acetylphosphate in the cytosol. acetyl-CoA:phosphate acetyltransferase (EC 2.3.1.8), encoded by ADJ77_RS00245.

spermine and spermidine degradation I
- Acetyl-CoA + Spermidine => CoA + H+ + N1-Acetylspermidine in the cytosol. Spermidine acetyltransferase (EC 2.3.1.57), encoded by ADJ77_RS11290.

Transport, Vacuolar
- H2O [cytosol] => H2O [extracellular space]. H2Ot5, no gene assigned.
- L-Lysine [cytosol] + H+ [extracellular space] <=> L-Lysine [extracellular space] + H+ [cytosol]. L-lysine transport out via proton antiport reversible, encoded by ADJ77_RS02705.

Purine and Pyrimidine Biosynthesis
- S-Dihydroorotate + Menaquinone 8 => Orotate + Menaquinol 8 in the cytosol. dihydroorotic acid (menaquinone-8) (EC 1.3.3.1), encoded by ADJ77_RS01700 and ADJ77_RS01695.

glycerol degradation I
- Glycerol [cytosol] <=> Glycerol [extracellular space]. glycerol transport in/out via diffusion reversible, encoded by ADJ77_RS00150.

Carbon fixation in photosynthetic organisms
- Sedoheptulose 1,7-bisphosphate <=> Glycerone-phosphate + D-Erythrose4-phosphate in the cytosol. Sedoheptulose 1,7-bisphosphate D-glyceraldehyde-3-phosphate-lyase (EC 4.1.2.-, 4.1.2.13), encoded by ADJ77_RS04510.
- D-fructose-6-phosphate + Glyceraldehyde3-phosphate <=> D-Xylulose5-phosphate + D-Erythrose4-phosphate in the cytosol. D-Fructose 6-phosphate:D-glyceraldehyde-3-phosphate glycolaldehyde transferase (EC 2.2.1.1), encoded by ADJ77_RS07840.

Peptidoglycan Metabolism
- ATP + NH3 + Undecaprenyl-diphospho-N-acetylmuramoyl-(N-acetylglucosamine)-L-alanyl-D-glutamyl-L-lysyl-D-alanyl-D-alanine => ADP + Phosphate + H+ + Undecaprenyl-diphospho-N-acetylmuramoyl-(N-acetylglucosamine)-L-alanyl-D-glutaminyl-L-lysyl-D-alanyl-D-alanine in the cytosol. Undecaprenyl-diphospho-N-acetylmuramoyl-(N-acetylglucosamine)- (EC 6.3.1.2), encoded by ADJ77_RS01965.

Inositol phosphate metabolism
- Inositol 1-phosphate <=> D-glucose-6-phosphate in the cytosol. myo-Inositol-1-phosphate synthase, encoded by ADJ77_RS08690.

Transport, periplasmatic
- H+ [extracellular space] + Uridine [extracellular space] <=> H+ [cytosol] + Uridine [cytosol]. Uridine permease, encoded by ADJ77_RS09675.

superpathway of chorismate metabolism
- H2O + GTP => Formate + H+ + 7,8-Dihydroneopterin 3'-triphosphate in the cytosol. GTP 7,8-8,9-dihydrolase (EC 3.5.4.16), encoded by ADJ77_RS03945.
- 1-4-Dihydroxy-2-naphthoate + Farnesylfarnesylgeraniol => CO2 + PPi + 2-Demethylmenaquinol 8 in the cytosol. 1,4-dihydroxy-2-naphthoate octaprenyltransferase (EC 2.5.1.74), no gene assigned.

choline-O-sulfate degradation
- H2O + Choline sulfate => Sulfate + H+ + Choline in the cytosol. Choline sulfate sulfohydrolase (EC 3.1.6.6), encoded by ADJ77_RS06760.

Lysine degradation
- 2-Oxo-6-aminocaproate => H2O + H+ + delta1-Piperideine-2-carboxylate in the cytosol. 6-Amino-2-oxohexanoate cyclation, no gene assigned.

Citric Acid Cycle
- Fumarate + Menaquinol 8 <=> Succinate + Menaquinone 8 in the cytosol. fumarate reductase (EC 1.3.99.1), encoded by ADJ77_RS06235 or (ADJ77_RS06230 and ADJ77_RS06235).
- Fumarate + 2-Demethylmenaquinol 8 <=> Succinate + 2-Demethylmenaquinone 8 in the cytosol. fumarate reductase (EC 1.3.99.1), encoded by ADJ77_RS06235 or (ADJ77_RS06230 and ADJ77_RS06235).

Oxidoreduction of electron transfer metabolites
- NADH [cytosol] + 4.5 H+ [cytosol] + Ubiquinone-8 [cytosol] <=> NAD [cytosol] + 3.5 H+ [extracellular space] + Ubiquinol-8 [cytosol]. NADH dehydrogenase (ubiquinone-8 & 3.5 protons) (EC 1.6.5.3), encoded by ADJ77_RS03100 and ADJ77_RS03095 and ADJ77_RS03065 and ADJ77_RS03085 and ADJ77_RS03105 and ADJ77_RS03070 and ADJ77_RS03075 and ADJ77_RS03080 and ADJ77_RS03110 and ADJ77_RS03090.

rubber biosynthesis
- Isopentenyldiphosphate + Farnesyldiphosphate => PPi + H+ + trans,trans,cis-Geranylgeranyl diphosphate in the cytosol. Farnesyl diphosphate:Isopentenyl diphosphate farnesyl cistransferase (EC 2.5.1.-), encoded by ADJ77_RS06320 and ADJ77_RS06615.

Glutathione metabolism
- H2O + Cys-Gly <=> Glycine + L-Cysteine in the cytosol. L-cysteinylglycine dipeptidase (EC 3.4.11.1, 3.4.11.2, 3.4.11.23), encoded by (ADJ77_RS04720 and ADJ77_RS09395) or (ADJ77_RS09310 and ADJ77_RS01215).
- L-Glutamate + Cys-Gly => H2O + GSH in the cytosol. glutathione gamma-glutamylaminopeptidase (EC 2.3.2.2, 3.4.19.13), no gene assigned.

ATP biosynthesis
- ADP [cytosol] + Phosphate [cytosol] + 4 H+ [extracellular space] <=> H2O [cytosol] + ATP [cytosol] + 3 H+ [cytosol]. F(1)-ATPase (EC 3.6.3.14, 7.1.2.2), encoded by ADJ77_RS11145 and ADJ77_RS11170 and ADJ77_RS11140 and ADJ77_RS11175 and ADJ77_RS11180.

superpathway of methylglyoxal degradation
- D-Lactate + Ubiquinone-8 => Pyruvate + Ubiquinol-8 in the cytosol. D-lactate dehydrogenase (EC 1.1.-.-, 1.1.2.4, 1.1.5.-), encoded by ADJ77_RS03400.

aerobic respiration I (cytochrome c)
- NADH + H+ + Ubiquinone-8 => NAD + Ubiquinol-8 in the cytosol. dihydronicotinamide adenine dinucleotide-coenzyme Q reductase (EC 1.6.5.2, 1.6.5.3, 1.6.5.9), encoded by ADJ77_RS05965.
- Succinate + Ubiquinone-8 <=> Fumarate + Ubiquinol-8 in the cytosol. fumarate reductase complex (i.e. FRD, involved in anaerobic respiration, repressed in aerobic respiration) (EC 1.3.5.1, 1.3.99.1), encoded by ADJ77_RS06235 or (ADJ77_RS06230 and ADJ77_RS06235).

enterobacterial common antigen biosynthesis
- UDP-N-acetylglucosamine + Undecaprenylphosphate <=> UMP + Undecaprenyl diphospho N-acetyl-glucosamine in the cytosol. UDP-N-acetyl-D-glucosamine:undecaprenyl-phosphate N-acetyl-D-glucosamine phosphotransferase (EC 2.7.8.33), encoded by ADJ77_RS10395.

Glyoxylate and dicarboxylate metabolism
- H2O + 2-Phosphoglycolate => Phosphate + Glycolate in the cytosol. 2-Phosphoglycolate phosphohydrolase (EC 3.1.3.18), encoded by ADJ77_RS07610 and ADJ77_RS11685 and ADJ77_RS08680.
- CO2 + Glycolaldehyde => H+ + Hydroxypyruvate in the cytosol. hydroxypyruvate carboxy-lyase (glycolaldehyde-forming) (EC 4.1.1.40), no gene assigned.

Glycerolipid metabolism
- ATP + Glycerol <=> ADP + H+ + Glycerol-3-phosphate in the cytosol. ATP:glycerol 3-phosphotransferase (EC 2.7.1.30), encoded by ADJ77_RS00155.

Transport, extracellular
- Phosphate [extracellular space] + 3 Na+ [extracellular space] <=> Phosphate [cytosol] + 3 Na+ [cytosol]. phosphate transport in/out via three Na+ symporter (EC 2.A.58.-.-), encoded by ADJ77_RS06550 and ADJ77_RS06545.
- Ca2+ [extracellular space] + H+ [cytosol] => Ca2+ [cytosol] + H+ [extracellular space]. calcium transport in/out via proton antiporter (EC 2.A.19.-.-), no gene assigned.

beta-Alanine metabolism
- L-Aspartate + H+ => CO2 + beta-Alanine in the cytosol. L-aspartate 1-carboxy-lyase (beta-alanine-forming) (EC 4.1.1.11, 4.1.1.15), encoded by ADJ77_RS09180.
- ATP + beta-Alanine + Pantoate => PPi + AMP + 2 H+ + PAN in the cytosol. (R)-Pantoate:beta-alanine ligase (AMP-forming) (EC 6.3.2.1), encoded by ADJ77_RS09185.

long-chain fatty acid activation
- ATP + CoA + ocdca => PPi + AMP + H+ + strcoa in the cytosol. acyl-coenzyme A ligase (EC 6.2.1.3), encoded by ADJ77_RS10040 and ADJ77_RS04625 and ADJ77_RS00045 and ADJ77_RS08635.
- ATP + CoA + Myristic acid => PPi + AMP + H+ + Myristoyl-CoA in the cytosol. acyl-coenzyme A ligase (EC 6.2.1.3), encoded by ADJ77_RS00045 and ADJ77_RS04625 and ADJ77_RS10040 and ADJ77_RS08635.

Central Metabolism
- CO2 + H+ + Succinyl-CoA + Reducedferredoxin <=> CoA + 2-Oxoglutarate + Oxidizedferredoxin in the cytosol. 2-oxoglutarate synthase (rev) (EC 1.2.7.3), encoded by (ADJ77_RS06715 and ADJ77_RS03655) or ADJ77_RS03645 or (ADJ77_RS03650 and ADJ77_RS06710) or ADJ77_RS03660.

Carbon fixation pathways in prokaryotes
- Fumarate + FADH2 => FAD + Succinate + H+ in the cytosol. Succinate:(acceptor) oxidoreductase (EC 1.3.99.1), encoded by ADJ77_RS06230 and ADJ77_RS06235.

Channel-type facilitator
- H+ [extracellular space] + K+ [cytosol] <=> H+ [cytosol] + K+ [extracellular space]. potassium transport out via proton antiport (EC 2.A.37.-.-), encoded by ADJ77_RS00635 or ADJ77_RS00630.

Nucleotide Metabolism
- AMP + Triphosphate <=> ADP + PPi in the cytosol. adenylate kinase (Inorganic triphosphate), encoded by ADJ77_RS04490.

Aminobenzoate degradation
- H2O + 4-Nitrophenyl phosphate => Phosphate + PNP in the cytosol. 4-Nitrophenyl phosphate phosphohydrolase (EC 3.1.3.1, 3.1.3.2, 3.1.3.41), encoded by ADJ77_RS09115.

superpathway of histidine, purine, and pyrimidine biosynthesis
- S-Dihydroorotate + Ubiquinone-8 => Orotate + Ubiquinol-8 in the cytosol. (S)-dihydroorotate:quinone oxidoreductase (EC 1.3.3.1, 1.3.5.2), encoded by ADJ77_RS01700 and ADJ77_RS01695.

Biotin metabolism
- L-Alanine + H+ + Pimeloyl-CoA => CoA + CO2 + 8-Amino-7-oxononanoate in the cytosol. 6-Carboxyhexanoyl-CoA:L-alanine C-carboxyhexanoyltransferase (decarboxylating) (EC 2.3.1.47), encoded by ADJ77_RS02960.

Transport, Outer Membrane Porin
- K+ [extracellular space] <=> K+ [cytosol]. Potassium uptake (EC 1.A.1.-.-), encoded by ADJ77_RS03120.

sedoheptulose bisphosphate bypass
- ATP + Sedoheptulose7-phosphate <=> ADP + H+ + Sedoheptulose 1,7-bisphosphate in the cytosol. ATP:Sedoheptulose 7-phosphate 1-phosphotransferase (EC 2.7.1.11), encoded by ADJ77_RS11135.

superpathway of purine nucleotides de novo biosynthesis II
- ATP + Formate + GAR => ADP + Phosphate + H+ + N-Formyl-GAR in the cytosol. glycinamide ribonucleotide transformylase (EC 2.1.2.-), encoded by ADJ77_RS08430.

Fatty acid activation
- ATP + CoA + octadecenoate => PPi + AMP + Octadecenoyl-CoA in the cytosol. fatty-acid--CoA ligase (octadecenoate), encoded by ADJ77_RS00045 and ADJ77_RS04625 and ADJ77_RS10040 and ADJ77_RS08635.

Phenylalanine metabolism
- 2-Oxoglutarate + L-Phenylalanine <=> L-Glutamate + Phenylpyruvate in the cytosol. L-Phenylalanine:2-oxoglutarate aminotransferase (EC 2.6.1.1, 2.6.1.5, 2.6.1.57), encoded by ADJ77_RS03710 or ADJ77_RS09155.

Synthesis and degradation of ketone bodies
- H2O + Acetyl-CoA + Acetoacetyl-CoA => CoA + H+ + HMG-CoA in the cytosol. acetyl-CoA:acetoacetyl-CoA C-acetyltransferase (thioester-hydrolysing, carboxymethyl-forming) (EC 2.3.3.10, 4.1.3.5), no gene assigned.

superpathway of phospholipid biosynthesis I (bacteria)
- Glycerol-3-phosphate + strcoa => CoA + 1-octadecanoyl-sn-glycerol 3-phosphate in the cytosol. acyl-CoA:sn-glycerol-3-phosphate 1-O-acyltransferase (EC 2.3.1.15), no gene assigned.

L-lysine biosynthesis I
- Pyruvate + L-Aspartate4-semialdehyde => 2 H2O + H+ + Dihydrodipicolinate in the cytosol. L-Aspartate-4-semialdehyde hydro-lyase (adding pyruvate and cyclizing) (EC 4.2.1.52), no gene assigned.

Lipid A-core biosynthesis (E. coli K-12)
- 3 H+ + kdo2-lipid a + ADP-L-glycero-D-manno-heptose => ADP + heptosyl-kdo2-lipidA in the cytosol. heptosyltransferase I (LPS core synthesis) (EC 2.4.-.-), no gene assigned.
- ADP-L-glycero-D-manno-heptose + heptosyl-kdo2-lipidA => ADP + heptosyl-heptosyl-kdo2-lipidA in the cytosol. heptosyltransferase II (LPS core synthesis) (EC 2.-.-.-), no gene assigned.

superpathway of branched chain amino acid biosynthesis
- NADPH + H+ + 2-Aceto-2-hydroxybutanoate => NADP + 2,3-Dihydroxy-3-methylvalerate in the cytosol. ketol-acid reductoisomerase (2-Acetolactate) (EC 1.1.1.86), no gene assigned.

Toluene degradation
- H2O + NAD + p-Hydroxybenzaldehyde => NADH + 2 H+ + 4-Hydroxybenzoate in the cytosol. 4-hydroxybenzaldehyde:NAD+ oxidoreductase (EC 1.2.1.28, 1.2.1.64), no gene assigned.

Fatty acid synthesis
- 6 H2O + 13 NADP + 8 CoA + 7 CO2 + hexadecenoate => 13 NADPH + Acetyl-CoA + 19 H+ + 7 Malonyl-CoA in the cytosol. b-ketoacyl synthetase (n-C16:1), no gene assigned.

Teichoic acid biosynthesis
- Isopentenyldiphosphate + all-trans-Hexaprenyl diphosphate => PPi + H+ + all-trans-Heptaprenyl diphosphate in the cytosol. trans-hexaprenyltranstransferase (EC 2.5.1.-, 2.5.1.30), no gene assigned.

Fatty Acid Degradation
- 2 Acetyl-CoA => CoA + Acetoacetyl-CoA in the cytosol. Acetyl-CoA:acetyl-CoA C-acetyltransferase (EC 2.3.1.9), no gene assigned.
- 8 NADH + 9 Acetyl-CoA + 7 H2O2 + 9 H+ => 8 H2O + 8 NAD + 7 O2 + 8 CoA + Octadecenoyl-CoA in the cytosol. Fatty acid oxidation (double bond on odd num. carbon), peroxisomal, no gene assigned.

Proline Metabolism
- NADPH + L-Glutamate + 2 H+ => H2O + NADP + L-Glutamate5-semialdehyde in the cytosol. D1-pyrroline-5-carboxylate dehydrogenase, mitochondrial, no gene assigned.

Valine, leucine, and isoleucine metabolism
- NAD + 2-Isopropylmalate => NADH + CO2 + 4MOP in the cytosol. 3-isopropylmalate dehydrogenase, no gene assigned.